# Cardiolipin Biosynthesis CL(18:0/18:4(6Z,9Z,12Z,15Z)/22:6(4Z,7Z,10Z,13Z,16Z,19Z)/22:6(4Z,7Z,10Z,13Z,16Z,19Z)) (SMP0212980)

Organism: Homo sapiens
Category: Metabolite Pathway / Metabolic

## Summary
Cardiolipin (CL) is an important component of the inner mitochondrial membrane where it constitutes about 20% of the total lipid composition. It is essential for the optimal function of numerous enzymes that are involved in mitochondrial energy metabolism (Wikipedia). Cardiolipin biosynthesis occurs mainly in the mitochondria, but there also exists an alternative synthesis route for CDP-diacylglycerol that takes place in the endoplasmic reticulum. This second route may supplement this pathway. All membrane-localized enzymes are coloured dark green in the image. First, dihydroxyacetone phosphate (or glycerone phosphate) from glycolysis is used by the cytosolic enzyme glycerol-3-phosphate dehydrogenase [NAD(+)] to synthesize sn-glycerol 3-phosphate. Second, the mitochondrial outer membrane enzyme glycerol-3-phosphate acyltransferase esterifies an acyl-group to the sn-1 position of sn-glycerol 3-phosphate to form 1-acyl-sn-glycerol 3-phosphate (lysophosphatidic acid or LPA). Third, the enzyme 1-acyl-sn-glycerol-3-phosphate acyltransferase converts LPA into phosphatidic acid (PA or 1,2-diacyl-sn-glycerol 3-phosphate) by esterifying an acyl-group to the sn-2 position of the glycerol backbone. PA is then transferred to the inner mitochondrial membrane to continue cardiolipin synthesis. Fourth, magnesium-dependent phosphatidate cytidylyltransferase catalyzes the conversion of PA into CDP-diacylglycerol. Fifth, CDP-diacylglycerol--glycerol-3-phosphate 3-phosphatidyltransferase synthesizes phosphatidylglycerophosphate (PGP). Sixth, phosphatidylglycerophosphatase and protein-tyrosine phosphatase dephosphorylates PGP to form phosphatidylglycerol (PG). Last, cardiolipin synthase catalyzes the synthesis of cardiolipin by transferring a phosphatidyl group from a second CDP-diacylglycerol to PG. It requires a divalent metal cation cofactor.

## References
PMID 16678169, PMID 21173190, PMID 22409430, PMID 18238778, PMID 16460752, PMID 24549054, PMID 7772607, PMID 14702039, PMID 17974005